One subsystem of AGORA2 Comamonas testosteroni NBRC 100989, a genome-scale metabolic model of Comamonas testosteroni NBRC 100989, version 2.01: 12 reactions and 10 genes.

- N6-(1,2-Dicarboxyethyl)-AMP <=> AMP + Fumarate in the cytosol. adenylsuccinate lyase (EC 4.3.2.2), encoded by COMTE_RS07365.
- (S)-2-[5-Amino-1-(5-phospho-D-ribosyl)imidazole-4-carboxamido]succinate <=> 5-Amino-1-(5-Phospho-D-ribosyl)imidazole-4-carboxamide + Fumarate in the cytosol. adenylosuccinate lyase (EC 4.3.2.2), encoded by COMTE_RS07365.
- 10-Formyltetrahydrofolate + 5-Amino-1-(5-Phospho-D-ribosyl)imidazole-4-carboxamide <=> 5-Formamido-1-(5-phospho-D-ribosyl)imidazole-4-carboxamide + 5,6,7,8-Tetrahydrofolate in the cytosol. Phosphoribosylaminoimidazolecarboxamide Formyltransferase (EC 2.1.2.3), encoded by 1111078.3.1601_12.peg.
- H2O + IMP <=> 5-Formamido-1-(5-phospho-D-ribosyl)imidazole-4-carboxamide in the cytosol. IMP Cyclohydrolase (EC 2.1.2.3, 3.5.4.10), encoded by 1111078.3.1601_12.peg.
- L-glutamine + H2O + 5-Phospho-alpha-D-ribose 1-diphosphate => L-glutamate + Diphosphate + 5-Phospho-beta-D-ribosylamine in the cytosol. Glutamine Phosphoribosyldiphosphate Amidotransferase (EC 2.4.2.14), encoded by 1111078.3.2853.peg.
- ATP + Glycine + 5-Phospho-beta-D-ribosylamine => ADP + N1-(5-Phospho-D-ribosyl)glycinamide + H+ + phosphate in the cytosol. phosphoribosylglycinamide synthetase (EC 6.3.4.13), encoded by 1111078.3.1276.peg.
- 10-Formyltetrahydrofolate + N1-(5-Phospho-D-ribosyl)glycinamide => N2-Formyl-N1-(5-phospho-D-ribosyl)glycinamide + H+ + 5,6,7,8-Tetrahydrofolate in the cytosol. phosphoribosylglycinamide formyltransferase, irreversible (EC 2.1.2.2), encoded by 1111078.3.2608_3.peg.
- ATP + N2-Formyl-N1-(5-phospho-D-ribosyl)glycinamide + L-glutamine + H2O => ADP + 2-(Formamido)-N1-(5-phospho-D-ribosyl)acetamidine + L-glutamate + H+ + phosphate in the cytosol. Phosphoribosylformylglycinamidine Synthase (EC 6.3.5.3), encoded by 1111078.3.3060_5_6.peg or 1111078.3.3060_5_6.peg.
- ATP + 2-(Formamido)-N1-(5-phospho-D-ribosyl)acetamidine => ADP + 5-amino-1-(5-phospho-D-ribosyl)imidazole + 2 H+ + phosphate in the cytosol. phosphoribosylaminoimidazole synthase (EC 6.3.3.1), encoded by 1111078.3.1001_8.peg.
- 5-amino-1-(5-phospho-D-ribosyl)imidazole + ATP + Bicarbonate => 5-amino-1-(5-phospho-D-ribosyl)imidazole-4-carboxylate + ADP + H+ + phosphate in the cytosol. Phosphoribosylaminoimidazole carboxylase (EC 4.1.1.21), encoded by 1111078.3.4819_15.peg.
- 5-amino-1-(5-phospho-D-ribosyl)imidazole-4-carboxylate + L-aspartate + ATP => (S)-2-[5-Amino-1-(5-phospho-D-ribosyl)imidazole-4-carboxamido]succinate + ADP + H+ + phosphate in the cytosol. phosphoribosylaminoimidazolesuccinocarboxamide synthase (EC 6.3.2.6), encoded by 1111078.3.4889_10.peg.
- ATP + Formate + N1-(5-Phospho-D-ribosyl)glycinamide => ADP + N2-Formyl-N1-(5-phospho-D-ribosyl)glycinamide + H+ + phosphate in the cytosol. GAR transformylase-T (EC 2.1.2.-), encoded by COMTE_RS20165.

Genes: COMTE_RS07365, 1111078.3.1601_12.peg, 1111078.3.4819_15.peg, 1111078.3.2608_3.peg, COMTE_RS20165, 1111078.3.2853.peg, 1111078.3.1276.peg, 1111078.3.1001_8.peg, 1111078.3.4889_10.peg, 1111078.3.3060_5_6.peg

Subsystem: Purine synthesis